Glycerophospholipid metabolism in Nesterenkonia massiliensis NP1
Subsystem of EMBL GEMs Nesterenkonia massiliensis NP1, a genome-scale metabolic model of Nesterenkonia massiliensis NP1. It holds 57 reactions and 15 genes.
The model file names no subsystems; reactions are grouped by the subsystem or pathway that their identifiers have in BiGG, VMH, KEGG or MetaCyc, so a group may be only a fragment of its pathway.

- 2-Acyl-sn-glycero-3-phosphoethanolamine (n-C12:0) + ATP + Dodecanoate (n-C12:0) => AMP + Phosphatidylethanolamine (didodecanoyl, n-C12:0) + Diphosphate in the cytosol. 2-acyl-glycerophospho-ethanolamine acyltransferase (n-C12:0), no gene assigned.
- 2-Acyl-sn-glycero-3-phosphoethanolamine (n-C14:0) + ATP + Tetradecanoate (n-C14:0) => AMP + Phosphatidylethanolamine (ditetradecanoyl, n-C14:0) + Diphosphate in the cytosol. 2-acyl-glycerophospho-ethanolamine acyltransferase (n-C14:0), no gene assigned.
- 2-Acyl-sn-glycero-3-phosphoethanolamine (n-C14:1) + ATP + Tetradecenoate (n-C14:1) => AMP + Phosphatidylethanolamine (ditetradec-7-enoyl, n-C14:1) + Diphosphate in the cytosol. 2-acyl-glycerophospho-ethanolamine acyltransferase (n-C14:1), no gene assigned.
- 2-Acyl-sn-glycero-3-phosphoethanolamine (n-C16:1) + ATP + Hexadecenoate (n-C16:1) => AMP + Phosphatidylethanolamine (dihexadec-9enoyl, n-C16:1) + Diphosphate in the cytosol. 2-acyl-glycerophospho-ethanolamine acyltransferase (n-C16:1), no gene assigned.
- 2-Acyl-sn-glycero-3-phosphoethanolamine (n-C18:1) + ATP + Octadecenoate (n-C18:1) => AMP + Phosphatidylethanolamine (dioctadec-11-enoyl, n-C18:1) + Diphosphate in the cytosol. 2-acyl-glycerophospho-ethanolamine acyltransferase (n-C18:1), no gene assigned.
- Acetol + H+ + NADH => (R)-Propane-1,2-diol + NAD+ in the cytosol. Aldose reductase (acetol), encoded by WP_044494551.1.
- 1,2-Diacyl-sn-glycerol (didodecanoyl, n-C12:0) + ATP => ADP + H+ + 1,2-didodecanoyl-sn-glycerol 3-phosphate in the cytosol. Diacylglycerol kinase (n-C12:0), no gene assigned.
- CTP + H+ + 1,2-didodecanoyl-sn-glycerol 3-phosphate => CDP-1,2-didodecanoylglycerol + Diphosphate in the cytosol. CDP-diacylglycerol synthetase (n-C12:0) (EC 2.7.7.41), no gene assigned.
- CDP-1,2-didodecanoylglycerol + Glycerol 3-phosphate => CMP + H+ + Phosphatidylglycerophosphate (didodecanoyl, n-C12:0) in the cytosol. Phosphatidylglycerol synthase (n-C12:0) (EC 2.7.8.5), encoded by WP_044494218.1.
- H2O + Phosphatidylglycerophosphate (didodecanoyl, n-C12:0) => Phosphatidylglycerol (didodecanoyl, n-C12:0) + Phosphate in the cytosol. Phosphatidylglycerol phosphate phosphatase (n-C14:0) (EC 3.1.3.27), no gene assigned.
- 1,2-Diacyl-sn-glycerol (ditetradecanoyl, n-C14:0) + ATP => ADP + H+ + 1,2-ditetradecanoyl-sn-glycerol 3-phosphate in the cytosol. Diacylglycerol kinase (n-C14:0), no gene assigned.
- CTP + H+ + 1,2-ditetradecanoyl-sn-glycerol 3-phosphate => CDP-1,2-ditetradecanoylglycerol + Diphosphate in the cytosol. CDP-diacylglycerol synthetase (n-C14:0) (EC 2.7.7.41), no gene assigned.
- CDP-1,2-ditetradecanoylglycerol + Glycerol 3-phosphate => CMP + H+ + Phosphatidylglycerophosphate (ditetradecanoyl, n-C14:0) in the cytosol. Phosphatidylglycerol synthase (n-C14:0), encoded by WP_044494218.1.
- H2O + Phosphatidylglycerophosphate (ditetradecanoyl, n-C14:0) => Phosphatidylglycerol (ditetradecanoyl, n-C14:0) + Phosphate in the cytosol. Phosphatidylglycerol phosphate phosphatase (n-C14:0), no gene assigned.
- 1,2-Diacyl-sn-glycerol (dihexadecanoyl, n-C16:0) + ATP => ADP + H+ + 1,2-dihexadecanoyl-sn-glycerol 3-phosphate in the cytosol. Diacylglycerol kinase (n-C16:0) (EC 2.7.1.107), no gene assigned.
- CTP + H+ + 1,2-dihexadecanoyl-sn-glycerol 3-phosphate => CDP-1,2-dihexadecanoylglycerol + Diphosphate in the cytosol. CDP-diacylglycerol synthetase (n-C16:0) (EC 2.7.7.41), encoded by WP_049897492.1.
- CDP-1,2-dihexadecanoylglycerol + Glycerol 3-phosphate => CMP + H+ + Phosphatidylglycerophosphate (dihexadecanoyl, n-C16:0) in the cytosol. Phosphatidylglycerol synthase (n-C16:0) (EC 2.7.8.5), encoded by WP_044494218.1 or WP_081652531.1.
- H2O + Phosphatidylglycerophosphate (dihexadecanoyl, n-C16:0) => Phosphatidylglycerol (dihexadecanoyl, n-C16:0) + Phosphate in the cytosol. Phosphatidylglycerol phosphate phosphatase (n-C16:0) (EC 3.1.3.27), no gene assigned.
- CDP-1,2-dihexadecanoylglycerol + L-Serine => CMP + H+ + Phosphatidylserine (dihexadecanoyl, n-C16:0) in the cytosol. Phosphatidylserine syntase (n-C16:0) (EC 2.7.8.8), no gene assigned.
- H+ + Phosphatidylserine (dihexadecanoyl, n-C16:0) => CO2 + Phosphatidylethanolamine (dihexadecanoyl, n-C16:0) in the cytosol. Phosphatidylserine decarboxylase (n-C16:0) (EC 4.1.1.65), no gene assigned.
- 1,2-Diacyl-sn-glycerol (dioctadecanoyl, n-C18:0) + ATP => ADP + H+ + 1,2-dioctadecanoyl-sn-glycerol 3-phosphate in the cytosol. Diacylglycerol kinase (n-C18:0), no gene assigned.
- CTP + H+ + 1,2-dioctadecanoyl-sn-glycerol 3-phosphate => CDP-1,2-dioctadecanoylglycerol + Diphosphate in the cytosol. CDP-diacylglycerol synthetase (n-C18:0) (EC 2.7.7.41), no gene assigned.
- CDP-1,2-dioctadecanoylglycerol + Glycerol 3-phosphate => CMP + H+ + Phosphatidylglycerophosphate (dioctadecanoyl, n-C18:0) in the cytosol. Phosphatidylglycerol synthase (n-C18:0) (EC 2.7.8.5), encoded by WP_044494218.1.
- H2O + Phosphatidylglycerophosphate (dioctadecanoyl, n-C18:0) => Phosphatidylglycerol (dioctadecanoyl, n-C18:0) + Phosphate in the cytosol. Phosphatidylglycerol phosphate phosphatase (n-C18:0) (EC 3.1.3.27), no gene assigned.
- CDP-1,2-dioctadecanoylglycerol + L-Serine => CMP + H+ + Phosphatidylserine (dioctadecanoyl, n-C18:0) in the cytosol. Phosphatidylserine syntase (n-C18:0) (EC 2.7.8.8), no gene assigned.
- H+ + Phosphatidylserine (dioctadecanoyl, n-C18:0) => CO2 + Phosphatidylethanolamine (dioctadecanoyl, n-C18:0) in the cytosol. Phosphatidylserine decarboxylase (n-C18:0) (EC 4.1.1.65), no gene assigned.
- 2-Acyl-sn-glycero-3-phosphoethanolamine (n-C16:0) + H2O => Sn-Glycero-3-phosphoethanolamine + H+ + Hexadecanoate (n-C16:0) in the cytosol. Lysophospholipase L2 (2-acylglycerophosphoethanolamine, n-C16:0) (EC 3.1.1.5), encoded by WP_044495730.1.
- Sn-Glycero-3-phosphoethanolamine + H2O => Ethanolamine + Glycerol 3-phosphate + H+ in the cytosol. Glycerophosphodiester phosphodiesterase (Glycerophosphoethanolamine) (EC 3.1.4.46), encoded by WP_044493843.1 or WP_081652690.1 or WP_081652761.1.
- Glycerol 3-phosphate + Palmitoyl-ACP (n-C16:0ACP) => 1-hexadecanoyl-sn-glycerol 3-phosphate + Acyl carrier protein in the cytosol. Glycerol-3-phosphate acyltransferase (C16:0) (EC 2.3.1.15), no gene assigned.
- 1-hexadecanoyl-sn-glycerol 3-phosphate + Palmitoyl-ACP (n-C16:0ACP) => Acyl carrier protein + 1,2-dihexadecanoyl-sn-glycerol 3-phosphate in the cytosol. 1-hexadecanoyl-sn-glycerol 3-phosphate O-acyltransferase (n-C16:0) (EC 2.3.1.51), encoded by WP_044492891.1 or WP_044493528.1.
- Glycerol 3-phosphate + Octadecanoyl-ACP (n-C18:0ACP) => 1-octadecanoyl-sn-glycerol 3-phosphate + Acyl carrier protein in the cytosol. Glycerol-3-phosphate acyltransferase (C18:0) (EC 2.3.1.15), no gene assigned.
- 1-octadecanoyl-sn-glycerol 3-phosphate + Octadecanoyl-ACP (n-C18:0ACP) => Acyl carrier protein + 1,2-dioctadecanoyl-sn-glycerol 3-phosphate in the cytosol. 1-octadecanoyl-sn-glycerol 3-phosphate O-acyltransferase (n-C18:0) (EC 2.3.1.51), encoded by WP_044492891.1.
- Glycerol 3-phosphate + NAD+ <=> Dihydroxyacetone phosphate + H+ + NADH in the cytosol. Glycerol-3-phosphate dehydrogenase (NAD) (EC 1.1.1.94), encoded by WP_081652468.1 or WP_081652521.1 or WP_081652804.1.
- 2-Acyl-sn-glycero-3-phosphoethanolamine (n-C18:0) + H2O => Sn-Glycero-3-phosphoethanolamine + H+ + Octadecanoate (n-C18:0) in the cytosol. Lysophospholipase L2 (2-acylglycerophosphoethanolamine, n-C18:0) (EC 3.1.1.5), encoded by WP_044495730.1.
- H2O + Phosphatidylglycerophosphate (didodecanoyl, n-C12:0) => Phosphatidylglycerol (didodecanoyl, n-C12:0) + Phosphate in the periplasm. Phosphatidylglycerol phosphate phosphatase (periplasm, n-C14:0) (EC 3.1.3.27), no gene assigned.
- 2 Phosphatidylglycerol (didodecanoyl, n-C12:0) <=> Cardiolipin (tetradodecanoyl, n-C12:0) + Glycerol in the periplasm. Cardiolipin synthase (periplasmic, n-C12:0), encoded by WP_044496059.1 or WP_049897643.1.
- Cardiolipin (tetradodecanoyl, n-C12:0) + H2O => H+ + 1,2-didodecanoyl-sn-glycerol 3-phosphate + Phosphatidylglycerol (didodecanoyl, n-C12:0) in the periplasm. Cardiolipin hydrolase (periplasm, n-C12:0), no gene assigned.
- H2O + 1,2-didodecanoyl-sn-glycerol 3-phosphate => 1,2-Diacyl-sn-glycerol (didodecanoyl, n-C12:0) + Phosphate in the periplasm. Phosphatidate phosphatase (periplasmic, n-C12:0), no gene assigned.
- 2 Phosphatidylglycerol (ditetradecanoyl, n-C14:0) <=> Cardiolipin (tetratetradecanoyl, n-C14:0) + Glycerol in the periplasm. Cardiolipin synthase (periplasmic, n-C14:0), encoded by WP_044496059.1.
- Cardiolipin (tetratetradecanoyl, n-C14:0) + H2O => H+ + 1,2-ditetradecanoyl-sn-glycerol 3-phosphate + Phosphatidylglycerol (ditetradecanoyl, n-C14:0) in the periplasm. Cardiolipin hydrolase (periplasm, n-C14:0), no gene assigned.
- H2O + 1,2-ditetradecanoyl-sn-glycerol 3-phosphate => 1,2-Diacyl-sn-glycerol (ditetradecanoyl, n-C14:0) + Phosphate in the periplasm. Phosphatidate phosphatase (periplasmic, n-C14:0), no gene assigned.
- 2 Phosphatidylglycerol (dihexadecanoyl, n-C16:0) <=> Cardiolipin (tetrahexadecanoyl, n-C16:0) + Glycerol in the periplasm. Cardiolipin synthase (periplasmic, n-C16:0), encoded by WP_044496059.1 or WP_049897643.1.
- Cardiolipin (tetrahexadecanoyl, n-C16:0) + H2O => H+ + 1,2-dihexadecanoyl-sn-glycerol 3-phosphate + Phosphatidylglycerol (dihexadecanoyl, n-C16:0) in the periplasm. Cardiolipin hydrolase (periplasm, n-C16:0), no gene assigned.
- H2O + 1,2-dihexadecanoyl-sn-glycerol 3-phosphate => 1,2-Diacyl-sn-glycerol (dihexadecanoyl, n-C16:0) + Phosphate in the periplasm. Phosphatidate phosphatase (periplasmic, n-C16:0) (EC 3.1.3.4), no gene assigned.
- 2 Phosphatidylglycerol (dioctadecanoyl, n-C18:0) <=> Cardiolipin (tetraoctadecanoyl, n-C18:0) + Glycerol in the periplasm. Cardiolipin synthase (periplasmic, n-C18:0), encoded by WP_044496059.1 or WP_049897643.1.
- Cardiolipin (tetraoctadecanoyl, n-C18:0) + H2O => H+ + 1,2-dioctadecanoyl-sn-glycerol 3-phosphate + Phosphatidylglycerol (dioctadecanoyl, n-C18:0) in the periplasm. Cardiolipin hydrolase (periplasm, n-C18:0), no gene assigned.
- H2O + 1,2-dioctadecanoyl-sn-glycerol 3-phosphate => 1,2-Diacyl-sn-glycerol (dioctadecanoyl, n-C18:0) + Phosphate in the periplasm. Phosphatidate phosphatase (periplasmic, n-C18:0), no gene assigned.
- H2O + Phosphatidylglycerophosphate (dihexadecanoyl, n-C16:0) => Phosphatidylglycerol (dihexadecanoyl, n-C16:0) + Phosphate in the periplasm. Phosphatidylglycerol phosphate phosphatase (periplasm, n-C16:0) (EC 3.1.3.27), no gene assigned.
- H2O + Phosphatidylglycerophosphate (dioctadecanoyl, n-C18:0) => Phosphatidylglycerol (dioctadecanoyl, n-C18:0) + Phosphate in the periplasm. Phosphatidylglycerol phosphate phosphatase (periplasm, n-C18:0) (EC 3.1.3.27), no gene assigned.
- H2O + Phosphatidylethanolamine (didodecanoyl, n-C12:0) => 2-Acyl-sn-glycero-3-phosphoethanolamine (n-C12:0) + Dodecanoate (n-C12:0) + H+ in the periplasm. Phospholipase A1 (phosphatidylethanolamine, n-C12:0) (periplasm), no gene assigned.
- H2O + Phosphatidylethanolamine (ditetradecanoyl, n-C14:0) => 2-Acyl-sn-glycero-3-phosphoethanolamine (n-C14:0) + H+ + Tetradecanoate (n-C14:0) in the periplasm. Phospholipase A1 (phosphatidylethanolamine, n-C14:0) (periplasm), no gene assigned.
- H2O + Phosphatidylethanolamine (ditetradec-7-enoyl, n-C14:1) => 2-Acyl-sn-glycero-3-phosphoethanolamine (n-C14:1) + H+ + Tetradecenoate (n-C14:1) in the periplasm. Phospholipase A1 (phosphatidylethanolamine, n-C14:1) (periplasm), no gene assigned.
- H2O + Phosphatidylethanolamine (dihexadecanoyl, n-C16:0) => 2-Acyl-sn-glycero-3-phosphoethanolamine (n-C16:0) + H+ + Hexadecanoate (n-C16:0) in the periplasm. Phospholipase A1 (phosphatidylethanolamine, n-C16:0) (periplasm) (EC 3.1.1.32), no gene assigned.
- H2O + Phosphatidylethanolamine (dihexadec-9enoyl, n-C16:1) => 2-Acyl-sn-glycero-3-phosphoethanolamine (n-C16:1) + H+ + Hexadecenoate (n-C16:1) in the periplasm. Phospholipase A1 (phosphatidylethanolamine, n-C16:1) (periplasm), no gene assigned.
- H2O + Phosphatidylethanolamine (dioctadecanoyl, n-C18:0) => 2-Acyl-sn-glycero-3-phosphoethanolamine (n-C18:0) + H+ + Octadecanoate (n-C18:0) in the periplasm. Phospholipase A1 (phosphatidylethanolamine, n-C18:0) (periplasm) (EC 3.1.1.32), no gene assigned.
- H2O + Phosphatidylethanolamine (dioctadec-11-enoyl, n-C18:1) => 2-Acyl-sn-glycero-3-phosphoethanolamine (n-C18:1) + H+ + Octadecenoate (n-C18:1) in the periplasm. Phospholipase A1 (phosphatidylethanolamine, n-C18:1) (periplasm), no gene assigned.
- 5 H+ + 3 NADH + Sulfite => 3 H2O + Hydrogen sulfide + 3 NAD+ in the cytosol. Sulfite reductase, no gene assigned.